BiGGr 562_13775: Valine, Leucine, and Isoleucine Metabolism
Organism: Escherichia coli (genome 562.13775)
16 reactions and 16 genes.
The model file names no subsystems; reactions are grouped by the subsystem or pathway that their identifiers have in BiGG, VMH, KEGG or MetaCyc, so a group may be only a fragment of its pathway.

1. 3-isopropylmalate dehydrogenase, EC 1.1.1.85
   (2R,3S)-3-isopropylmalate(2-) + NAD(1-) → (2S)-2-isopropyl-3-oxosuccinate(2-) + hydron + NADH(2-)  (cytosol)
   Genes: MHMAGNFE_03174 or MHMAGNFE_00356
   Rhea 10892

2. 2-Oxo-4-methyl-3-carboxypentanoate decarboxylation, EC 1.1.1.85
   (2S)-2-isopropyl-3-oxosuccinate(2-) + hydron → 4-methyl-2-oxopentanoate + CO2  (cytosol)
   Genes: none (spontaneous)
   Rhea 25078

3. leucine transaminase (irreversible), EC 2.6.1.42, 2.6.1.6, 2.6.1.67
   4-methyl-2-oxopentanoate + L-glutamate(1-) → 2-oxoglutarate(2-) + L-leucine zwitterion  (cytosol)
   Genes: MHMAGNFE_02433 or MHMAGNFE_02774
   Rhea 18321

4. isoleucine transaminase, EC 2.6.1.42
   2-oxoglutarate(2-) + L-isoleucine zwitterion ⇌ (S)-3-methyl-2-oxovalerate + L-glutamate(1-)  (cytosol)
   Genes: MHMAGNFE_02433
   Rhea 24801

5. valine transaminase, EC 2.6.1.42, 2.6.1.6
   2-oxoglutarate(2-) + L-valine zwitterion ⇌ 3-methyl-2-oxobutanoate + L-glutamate(1-)  (cytosol)
   Genes: MHMAGNFE_02433
   Rhea 24813

6. 2-isopropylmalate synthase, EC 2.3.3.13
   3-methyl-2-oxobutanoate + acetyl-CoA(4-) + H2O → (2S)-2-isopropylmalate(2-) + coenzyme A(4-) + hydron  (cytosol)
   Genes: MHMAGNFE_03175
   Rhea 21524

7. 2-isopropylmalate hydratase, EC 4.2.1.33
   2-isopropylmaleate(2-) + H2O ⇌ (2S)-2-isopropylmalate(2-)  (cytosol)
   Genes: MHMAGNFE_03172 and MHMAGNFE_03173
   Rhea 16293

8. 2-aceto-2-hydroxybutanoate synthase, EC 2.2.1.6
   2-oxobutanoate + hydron + pyruvate → (S)-2-acetyl-2-hydroxybutanoate + CO2  (cytosol)
   Genes: (MHMAGNFE_02333 and MHMAGNFE_02334) or (MHMAGNFE_03177 and MHMAGNFE_03178)
   Rhea 27654

9. ketol-acid reductoisomerase (2-Acetolactate), EC 1.1.1.86
   (S)-2-acetyl-2-hydroxybutanoate + hydron + NADPH(4-) ⇌ (2R,3R)-2,3-dihydroxy-3-methylpentanoate + NADP(3-)  (cytosol)
   Genes: MHMAGNFE_02437
   Rhea 13493

10. Dihydroxy-acid dehydratase (2,3-dihydroxy-3-methylpentanoate), EC 4.2.1.9
   (2R,3R)-2,3-dihydroxy-3-methylpentanoate → (S)-3-methyl-2-oxovalerate + H2O  (cytosol)
   Genes: MHMAGNFE_02434
   Rhea 27694

11. ketol-acid reductoisomerase (2,3-dihydroxy-3-methylbutanoate), EC 1.1.1.383, 1.1.1.86
   (R)-2,3-dihydroxy-3-methylbutanoate + NADP(3-) ⇌ (2S)-2-hydroxy-2-methyl-3-oxobutanoate + hydron + NADPH(4-)  (cytosol)
   Genes: MHMAGNFE_02437
   Rhea 22068

12. acetolactate synthase, EC 2.2.1.6
   hydron + 2 pyruvate → (2S)-2-hydroxy-2-methyl-3-oxobutanoate + CO2  (cytosol)
   Genes: (MHMAGNFE_03177 and MHMAGNFE_03178) or (MHMAGNFE_02333 and MHMAGNFE_02334)
   Rhea 25249

13. Valine-pyruvate aminotransferase, EC 2.6.1.66
   3-methyl-2-oxobutanoate + L-alanine ⇌ pyruvate + L-valine zwitterion  (cytosol)
   Genes: MHMAGNFE_02215
   Rhea 22912

14. dihydroxy-acid dehydratase (2,3-dihydroxy-3-methylbutanoate), EC 4.2.1.9
   (R)-2,3-dihydroxy-3-methylbutanoate → 3-methyl-2-oxobutanoate + H2O  (cytosol)
   Genes: MHMAGNFE_02434
   Rhea 24809

15. 3-isopropylmalate dehydratase, EC 4.2.1.33
   (2R,3S)-3-isopropylmalate(2-) ⇌ 2-isopropylmaleate(2-) + H2O  (cytosol)
   Genes: MHMAGNFE_03172 and MHMAGNFE_03173
   Rhea 10676

16. L-threonine deaminase, EC 4.3.1.19
   L-threonine zwitterion → 2-oxobutanoate + ammonium  (cytosol)
   Genes: MHMAGNFE_02435 or MHMAGNFE_01762
   Rhea 22108